KBase model GCF_000172635.2: Alternate Carbon Metabolism
Organism: Alteromonas macleodii ATCC 27126
3 reactions and 3 genes.
The model file names no subsystems; reactions are grouped by the subsystem or pathway that their identifiers have in BiGG, VMH, KEGG or MetaCyc, so a group may be only a fragment of its pathway.

1. Lactose galactohydrolase, EC 3.2.1.108, 3.2.1.23
   H2O + LACT ⇌ D-Glucose + Galactose  (cytosol)
   Genes: MASE_RS01105
   KEGG R06114

2. Amylomaltase (maltohexaose), EC 2.4.1.25
   Maltose + Maltohexaose ⇌ D-Glucose + Maltoheptaose  (cytosol)
   Genes: MASE_RS11140

3. Acetyl-CoA:maltose O-acetyltransferase, EC 2.3.1.79
   Acetyl-CoA + Maltose → CoA + Acetyl-maltose  (cytosol)
   Genes: MASE_RS06505
   KEGG R06251